Glycolysis / Gluconeogenesis - Limosilactobacillus reuteri subsp. reuteri JCM 1112
KEGG pathway lrf00010
Organism: Limosilactobacillus reuteri subsp. reuteri JCM 1112 (Prokaryotes > Bacteria > Bacilli > Limosilactobacillus)
Derived from the reference map by orthology, which does not show that the pathway is active here.
Class: Metabolism > Carbohydrate metabolism

Glycolysis is the process of converting glucose into pyruvate and generating small amounts of ATP (energy) and NADH (reducing power). It is a central pathway that produces important precursor metabolites: six-carbon compounds of glucose-6P and fructose-6P and three-carbon compounds of glycerone-P, glyceraldehyde-3P, glycerate-3P, phosphoenolpyruvate, and pyruvate. Acetyl-CoA, another important precursor metabolite, is produced by oxidative decarboxylation of pyruvate. When the enzyme genes of this pathway are examined in completely sequenced genomes, the reaction steps of three-carbon compounds from glycerone-P to pyruvate form a conserved core module, which is found in almost all organisms and which sometimes contains operon structures in bacterial genomes. Gluconeogenesis is a synthesis pathway of glucose from noncarbohydrate precursors. It is essentially a reversal of glycolysis with minor variations of alternative paths.

Glycolysis, core module involving three-carbon compounds (module M00002, complete in this genome):
1. Glycerone phosphate <=> D-Glyceraldehyde 3-phosphate. D-Glyceraldehyde 3-phosphate <=> Glycerone phosphate (R01015, EC 5.3.1.1). Catalysed by triosephosphate isomerase (TIM): LAR_0383, LAR_0162, LAR_0228.
2. D-Glyceraldehyde 3-phosphate <=> 3-Phospho-D-glyceroyl phosphate. D-Glyceraldehyde 3-phosphate + Orthophosphate + NAD+ <=> 3-Phospho-D-glyceroyl phosphate + NADH + H+ (R01061, EC 1.2.1.12). Catalysed by glyceraldehyde 3-phosphate dehydrogenase (phosphorylating): LAR_0381.
3. 3-Phospho-D-glyceroyl phosphate <=> 3-Phospho-D-glycerate. ATP + 3-Phospho-D-glycerate <=> ADP + 3-Phospho-D-glyceroyl phosphate (R01512, EC 2.7.2.3). Catalysed by phosphoglycerate kinase: LAR_0382.
4. 3-Phospho-D-glycerate <=> 2-Phospho-D-glycerate. 2-Phospho-D-glycerate <=> 3-Phospho-D-glycerate (R01518, EC 5.4.2.11). Catalysed by 2,3-bisphosphoglycerate-dependent phosphoglycerate mutase: LAR_0140, LAR_0279.
5. 2-Phospho-D-glycerate <=> Phosphoenolpyruvate. 2-Phospho-D-glycerate <=> Phosphoenolpyruvate + H2O (R00658, EC 4.2.1.11). Catalysed by enolase 1/2/3: LAR_0384.
6. Phosphoenolpyruvate => Pyruvate. ATP + Pyruvate <=> ADP + Phosphoenolpyruvate (R00200, EC 2.7.1.40). Catalysed by pyruvate kinase: LAR_0722.

Pyruvate oxidation, pyruvate => acetyl-CoA (module M00307, complete in this genome):
1. Pyruvate + Thiamin diphosphate => 2-(alpha-Hydroxyethyl)thiamine diphosphate. Pyruvate + Thiamin diphosphate <=> 2-(alpha-Hydroxyethyl)thiamine diphosphate + CO2 (R00014, EC 1.2.4.1). Catalysed by pyruvate dehydrogenase E1 component subunit alpha: LAR_0608; pyruvate dehydrogenase E1 component subunit beta: LAR_0609.
2. 2-(alpha-Hydroxyethyl)thiamine diphosphate + Enzyme N6-(lipoyl)lysine <=> [Dihydrolipoyllysine-residue acetyltransferase] S-acetyldihydrolipoyllysine + Thiamin diphosphate (R03270, EC 1.2.4.1). Catalysed by pyruvate dehydrogenase E1 component subunit alpha: LAR_0608; pyruvate dehydrogenase E1 component subunit beta: LAR_0609.
3. [Dihydrolipoyllysine-residue acetyltransferase] S-acetyldihydrolipoyllysine <=> Acetyl-CoA + Enzyme N6-(dihydrolipoyl)lysine. Acetyl-CoA + Enzyme N6-(dihydrolipoyl)lysine <=> CoA + [Dihydrolipoyllysine-residue acetyltransferase] S-acetyldihydrolipoyllysine (R02569, EC 2.3.1.12). Catalysed by pyruvate dehydrogenase E2 component (dihydrolipoyllysine-residue acetyltransferase): LAR_0610.
- Alternative to steps 1-3: Pyruvate => Acetyl-CoA. Pyruvate + CoA + NAD+ <=> Acetyl-CoA + CO2 + NADH + H+ (R00209, EC 1.2.1.104). Catalysed by pyruvate dehydrogenase E1 component subunit alpha: LAR_0608; pyruvate dehydrogenase E1 component subunit beta: LAR_0609; dihydrolipoyl dehydrogenase: LAR_0611; pyruvate dehydrogenase E2 component (dihydrolipoyllysine-residue acetyltransferase): LAR_0610.
4. Enzyme N6-(dihydrolipoyl)lysine <=> Enzyme N6-(lipoyl)lysine. Enzyme N6-(dihydrolipoyl)lysine + NAD+ <=> Enzyme N6-(lipoyl)lysine + NADH + H+ (R07618, EC 1.8.1.4). Catalysed by dihydrolipoyl dehydrogenase: LAR_0611.

Glycolysis (Embden-Meyerhof pathway), glucose => pyruvate (module M00001, partly present):
1. alpha-D-Glucose => alpha-D-Glucose 6-phosphate. ATP + alpha-D-Glucose <=> ADP + alpha-D-Glucose 6-phosphate (R01786, EC 2.7.1.2). Catalysed by glucokinase: LAR_1139.
2. alpha-D-Glucose 6-phosphate <=> D-Fructose 6-phosphate (R13199, EC 5.3.1.9). Catalysed by glucose-6-phosphate isomerase: LAR_0415.
3. D-Fructose 6-phosphate => D-Fructose 1,6-bisphosphate. Reaction R00756 or R05805. No gene is listed for this step.
4. D-Fructose 1,6-bisphosphate <=> Glycerone phosphate + D-Glyceraldehyde 3-phosphate (R01068, EC 4.1.2.13). Catalysed by fructose-bisphosphate aldolase, class II: LAR_0229.
5. Glycerone phosphate <=> D-Glyceraldehyde 3-phosphate. Reaction R01015 (LAR_0383, LAR_0162, LAR_0228), as in step 1 of module M00002.
6. D-Glyceraldehyde 3-phosphate <=> 3-Phospho-D-glyceroyl phosphate. Reaction R01061 (LAR_0381), as in step 2 of module M00002.
7. 3-Phospho-D-glyceroyl phosphate <=> 3-Phospho-D-glycerate. Reaction R01512 (LAR_0382), as in step 3 of module M00002.
8. 3-Phospho-D-glycerate <=> 2-Phospho-D-glycerate. Reaction R01518 (LAR_0140, LAR_0279), as in step 4 of module M00002.
9. 2-Phospho-D-glycerate <=> Phosphoenolpyruvate. Reaction R00658 (LAR_0384), as in step 5 of module M00002.
10. Phosphoenolpyruvate => Pyruvate. Reaction R00200 (LAR_0722), as in step 6 of module M00002.

Further reactions:
- alpha-D-Glucose <=> beta-D-Glucose (R01602, EC 5.1.3.3). Catalysed by aldose 1-epimerase: LAR_1448.
- beta-D-Glucose => beta-D-Glucose 6-phosphate. ATP + beta-D-Glucose <=> ADP + beta-D-Glucose 6-phosphate (R01600, EC 2.7.1.2). Catalysed by glucokinase: LAR_1139.
- alpha-D-Glucose 6-phosphate <=> beta-D-Glucose 6-phosphate (R02739, EC 5.3.1.9). Catalysed by glucose-6-phosphate isomerase: LAR_0415.
- alpha-D-Glucose 6-phosphate <=> beta-D-Fructose 6-phosphate (R02740, EC 5.3.1.9). Catalysed by glucose-6-phosphate isomerase: LAR_0415.
- (S)-Lactate <=> Pyruvate. (S)-Lactate + NAD+ <=> Pyruvate + NADH + H+ (R00703, EC 1.1.1.27). Catalysed by L-lactate dehydrogenase: LAR_0688, LAR_0185, LAR_1206, LAR_0853, LAR_1785, LAR_1313.
- Ethanol <=> Acetaldehyde. Ethanol + NAD+ <=> Acetaldehyde + NADH + H+ (R00754, EC 1.1.1.1). Catalysed by alcohol dehydrogenase: LAR_1489; acetaldehyde dehydrogenase / alcohol dehydrogenase: LAR_0310; alcohol dehydrogenase, propanol-preferring: LAR_1406, LAR_1444.
- D-Glucose 1-phosphate <=> alpha-D-Glucose 6-phosphate (R00959, EC 5.4.2.2). Catalysed by phosphoglucomutase: LAR_0369.

Modules complete in this genome:
- Glycolysis, core module involving three-carbon compounds (M00002)
- Pyruvate oxidation, pyruvate => acetyl-CoA (M00307)
